Lactobacillus iners AB-1 (Tjmoutinho/Lactobacillus): Exchange and demand reactions
Organism: Lactobacillus iners
93 reactions.

Boundary reactions, extracellular, both ways: L-methionine R-oxide; Glycine; H+; L-alanylglycine; ala-L-Thr-L; PPi; ala-L-glu-L; Salicin; GLUM; D-Fructose; Glycerol-3-phosphate; H2O; Cu2+; D-Mannitol; Cys-Gly; Maltose; Glycerol; Gly-Met; Phosphate; L-Methionine; Zn2+; ala-L-asp-L; Sucrose; Dulcose; Gly-Phe; D-Serine; L-Glutamate; GABA; L-Serine; D-Methionine; N-Acetyl-D-glucosamine; Butyro-betaine; Gly-Cys; Ursin; LACT; XAN; Gly-Gln; Allantoin; Riboflavin; Sorbitol; D-Alanine; Cytosine; Mg; D-Mannose; Thiamin; BET; Gly-Tyr; fe3; Na+; ARSENOBETAINE; L-Methionine S-oxide; Ala-Leu; gly-asp-L; D-Glucose; TRHL; HYXN; crotonobetaine; gly-pro-L; Gly-Leu; Mn2+; O2; gly-glu-L; Ala-Gln; Uracil; met-L-ala-L; gly-asn-L; K+; Ala-His; CO2; Menaquinone 7; Folate; Guanosine; Adenosine; L-Lysine; Spermidine; L-Arginine; Deoxyadenosine; Heme; NADP; Thymidine; 4-Hydroxybenzoate; CoA; ocdca; Co2+; Putrescine; Ca2+; Sulfate; L-Valine; L-Tryptophan; meso-2,6-Diaminopimelate; L-Isoleucine; Cl-.

Boundary reactions, cytosol, both ways: Biomass.